Saccharomyces cerevisiae--839.6428285154577-971.6627611556756 (SandraCastilloPriego/CarveFungi): Streptomycin biosynthesis
Organism: Saccharomyces cerevisiae
3 reactions and 3 genes.
The model file names no subsystems; reactions are grouped by the subsystem or pathway that their identifiers have in BiGG, VMH, KEGG or MetaCyc, so a group may be only a fragment of its pathway.

1. 1D-myo-inositol-3-phosphate lyase (isomerizing) (5.5.1.4) (UF02243_C)
   alpha-D-glucose 6-phosphate(2-) -> 1D-myo-inositol 1-phosphate  (cytosol)
   Genes: NP_012382.2

2. 1D-myo-inositol-3-phosphate lyase (isomerizing) (5.5.1.4) (UF02244_C)
   alpha-D-glucose 6-phosphate(2-) -> 1D-myo-inositol 3-phosphate  (cytosol)
   Genes: NP_012382.2

3. 1D-myo-inositol 3-phosphate phosphohydrolase (3.1.3.25) (UF01630_C)
   H2O + 1D-myo-inositol 3-phosphate -> myo-Inositol + phosphate  (cytosol)
   Genes: NP_010573.3 or NP_011912.1

Genes: NP_010573.3, NP_011912.1, NP_012382.2